One subsystem of Hyphomicrobium-nitrativorans (paromita98/RECONSTRUCTION-OF-GENOME-SCALE-METABOLIC-MODEL), a genome-scale metabolic model of Hyphomicrobium nitrativorans: 3 reactions and 3 genes.

- H+ + NADH + Maleylacetate => NAD + 3-Oxoadipate in the cytosol. 3-oxoadipate:NAD+ oxidoreductase (EC 1.3.1.32), encoded by NC_022997_1_1481145_1479736 or NC_022997_1_2173845_2172439 or NC_022997_1_2652127_2653641.
- H+ + NADPH + Maleylacetate => NADP + 3-Oxoadipate in the cytosol. 3-oxoadipate:NADP+ oxidoreductase (EC 1.3.1.32), encoded by NC_022997_1_1481145_1479736 or NC_022997_1_2173845_2172439 or NC_022997_1_2652127_2653641.
- H+ + NADH + 5-Methylmaleylacetate => NAD + 2-Methyl-3-oxoadipate in the cytosol. maleylacetate reductase (EC 1.3.1.32), encoded by NC_022997_1_1481145_1479736 or NC_022997_1_2173845_2172439 or NC_022997_1_2652127_2653641.

Genes: NC_022997_1_1481145_1479736, NC_022997_1_2173845_2172439, NC_022997_1_2652127_2653641

Subsystem: 3-chlorocatechol degradation II (ortho)